Miscellaneous in Escherichia coli 10 0833
Subsystem of AGORA2 Escherichia coli 10 0833, a genome-scale metabolic model of Escherichia coli 10 0833, version 2.01. It holds 16 reactions and 31 genes.

1. ADP:alpha-D-aldose-1-phosphate adenylyltransferase (AAPAT)
   ADP + beta-L-Aldose 1-phosphate ⇌ ADP-aldose + hydrogenphosphate  (cytosol)
   Genes: WP_001090366.1

2. Amide hydrolase (AMDH)
   Amide + Water ⇌ R total + Ammonium  (cytosol)
   Genes: BD51_RS01470 or WP_001301638.1

3. cyclic 2,3-diphosphoglycerate synthase (CSDPGS)
   2,3-bisphosphonato-D-glycerate(5-) + ATP + proton ⇌ ADP + Cyclic 2,3-bisphospho-D-glycerate + hydrogenphosphate  (cytosol)
   Genes: WP_001219242.1 or BD51_RS07905

4. D-Glyceraldehyde 3-phosphate phosphatase (GLYALDPP)
   L-arginine + Glyceraldehyde 3-phosphate ⇌ proton + L-N2-(2-Carboxyethyl)arginine + hydrogenphosphate  (cytosol)
   Genes: WP_000357265.1 or BD51_RS05655

5. Carboxylic Acid Dissociation (H2CO3D), EC 4.2.1.1
   Carbon dioxide + Water ⇌ proton + Bicarbonate  (cytosol)
   Genes: (BD51_RS23920 or BD51_RS22675 or WP_000658652.1) or WP_000651595.1

6. Peptidylproline Cis-Trans-Isomerase (HMR_9492), EC 5.2.1.8
   Peptidylproline-(Omega=0) ⇌ Peptidylproline-(Omega=180)  (cytosol)
   Genes: WP_000861334.1

7. Aminoacyl-tRNA Aminoacylhydrolase (HMR_9522), EC 3.1.1.29
   N-Substituted-Aminoacyl-tRNA + Water → N-Substituted-Amino-Acid + tRNA  (cytosol)
   Genes: BD51_RS02160

8. S-Adenosyl-L-Methionine:2- (3-Carboxy-3-Aminopropyl)-L-Histidine Methyltransferase (HMR_9549), EC 2.1.1.98
   Peptide-2-[3-Carboxy-3-(Methylammonio)Propyl]-L-Histidine + S-Adenosyl-L-homocysteine + proton ⇌ Peptide-2-(3-Carboxy-3-Aminopropyl)-L-Histidine + S-Adenosyl-L-methionine  (cytosol)
   Genes: BD51_RS18665 or WP_000068725.1 or WP_000838077.1

9. alcohol:NAD+ oxidoreductase (OHNADOR)
   2-Hydroxymethylnaphthalene + Nicotinamide adenine dinucleotide ⇌ 2-Naphthaldehyde + proton + Nicotinamide adenine dinucleotide - reduced  (cytosol)
   Genes: BD51_RS22735 or BD51_RS08645 or BD51_RS03485 or BD51_RS04015 or BD51_RS25140

10. alcohol:NAD+ oxidoreductase (OHOR)
   1-Hydroxymethylnaphthalene + Nicotinamide adenine dinucleotide ⇌ 1-Naphthaldehyde + proton + Nicotinamide adenine dinucleotide - reduced  (cytosol)
   Genes: BD51_RS22735 or BD51_RS08645 or BD51_RS04015 or BD51_RS03485 or BD51_RS25140

11. Orthophosphoric-monoester phosphohydrolase (alkaline optimum) (OPMEPH)
   Water + Phosphate monoester ⇌ proton + alcohol + hydrogenphosphate  (cytosol)
   Genes: WP_000985542.1 or WP_000114286.1

12. NAD+:peptide-diphthamide N-(ADP-D-ribosyl)transferase (PDT)
   Nicotinamide adenine dinucleotide + Peptide diphthamide ⇌ proton + Nicotinamide + Peptide N-(ADP-D-ribosyl)diphthamide  (cytosol)
   Genes: WP_000477811.1 or BD51_RS24625

13. primary_alcohol:NAD+ oxidoreductase (POHNADOR)
   Primary alcohol + Nicotinamide adenine dinucleotide ⇌ Aldehyde + proton + Nicotinamide adenine dinucleotide - reduced  (cytosol)
   Genes: BD51_RS25140 or BD51_RS03485 or BD51_RS04015 or BD51_RS08645 or BD51_RS22735

14. [Acetyl-CoA carboxylase] phosphate phosphohydrolase (PPH)
   [Acetyl-CoA carboxylase] phosphate + Water ⇌ [Acetyl-CoA carboxylase] + proton + hydrogenphosphate  (cytosol)
   Genes: WP_000482901.1 or WP_000057871.1

15. Peroxidase (Multiple Substrates) (PRDX), EC 1.11.1.21, 1.11.1.6, 1.11.1.7
   Hydrogen peroxide + methanol → formaldehyde + 2 Water  (cytosol)
   Genes: (BD51_RS14320 or WP_000488340.1 or BD51_RS18585 or BD51_RS01540) or (BD51_RS01540 or BD51_RS18585)

16. Secondary_alcohol:NAD+ oxidoreductase (SOHOR)
   Secondary alcohol + Nicotinamide adenine dinucleotide ⇌ proton + Ketone + Nicotinamide adenine dinucleotide - reduced  (cytosol)
   Genes: BD51_RS25140 or BD51_RS08645 or BD51_RS22735 or BD51_RS04015 or BD51_RS03485

Genes: WP_001090366.1, BD51_RS01470, WP_001301638.1, WP_001219242.1, BD51_RS07905, WP_000357265.1, BD51_RS05655, BD51_RS23920, BD51_RS22675, WP_000658652.1, WP_000651595.1, WP_000861334.1, BD51_RS02160, BD51_RS18665, WP_000068725.1, WP_000838077.1, BD51_RS22735, BD51_RS08645, BD51_RS03485, BD51_RS04015, BD51_RS25140, WP_000985542.1, WP_000114286.1, WP_000477811.1, BD51_RS24625, WP_000482901.1, WP_000057871.1, BD51_RS14320, WP_000488340.1, BD51_RS18585, BD51_RS01540